Mannan Metabolism in an organism or community that the file does not name
Subsystem of lane121s003955_bin.1.s (franciscozorrilla/soil_auxo), a genome-scale metabolic model of an organism or community that the file does not name. It holds 7 reactions and 1 gene.
The model file names no subsystems; reactions are grouped by the subsystem or pathway that their identifiers have in BiGG, VMH, KEGG or MetaCyc, so a group may be only a fragment of its pathway.

- Galactomannan(n=4 repeat units mannose, alpha-1,4 man) + 3 H2O -> D-Galactose + 3 D-Mannose in the cytosol. Hydrolysis of galactomannan, encoded by NODE_45_length_5863_cov_117_751815_3.
- Galactomannan(n=6 repeat units mannose, alpha-1,4 man) + 5 H2O -> 2 D-Galactose + 4 D-Mannose in the cytosol. Hydrolysis of galactomannan, encoded by NODE_45_length_5863_cov_117_751815_3.
- Glucomannan (n=4 repeat units, glc beta-1,4 man) + 3 H2O -> D-Glucose + 3 D-Mannose in the cytosol. Hydrolysis of glucomannan, encoded by NODE_45_length_5863_cov_117_751815_3.
- Glucomannan (n=6 repeat units, glc beta-1,4 man) + 5 H2O -> 2 D-Glucose + 4 D-Mannose in the cytosol. Hydrolysis of glucomannan, encoded by NODE_45_length_5863_cov_117_751815_3.
- H2O + Mannotetraose -> D-Mannose + Mannotriose (beta-1,4) in the cytosol. Mannase, encoded by NODE_45_length_5863_cov_117_751815_3.
- H2O + Mannotriose (beta-1,4) -> D-Mannose + Mannobiose (beta-1,4) in the cytosol. Mannase, encoded by NODE_45_length_5863_cov_117_751815_3.
- H2O + Mannobiose (beta-1,4) -> 2 D-Mannose in the cytosol. Mannase, encoded by NODE_45_length_5863_cov_117_751815_3.